Cardiolipin Biosynthesis CL(12:0/14:1(9Z)/18:0/28:1(9Z)) (SMP0005915, PW006713)

Organism: Saccharomyces cerevisiae
Category: Metabolite Pathway / Metabolic

Description
The biosynthesis of cardiolipin (CL) begins in the endoplasmic reticulum. Glycerone phosphate interacts with an NADPH resulting in the release of NADP and glycerol 3-phosphate. Glycerol 3-phosphate reacts with glycerol-3-phosphate O-acyltransferase resulting in the release of 1-acyl-sn-glycerol 3-phosphate (lysophosphatidic acid or LysoPA). The resulting compound reacts with an acyl-CoA via lysophosphatidate acyltransferase, resulting in the release of a phosphatidic acid (PA or 1,2-diacyl-sn-glycerol 3-phosphate). Phosphatidic acid is transported to the mitochondrial outer membrane. Once in, it gets transported into the mitochondrial inner membrane. The phosphatidic acid reacts with cytidine triphosphate through a phosphatidate cytidyltransferase resulting in the release of a CDP-diacylglycerol (CDP-DG). The resulting compound reacts with a glycerol 3-phosphate through a CDP-diacylglycerol-glycerol-3-phosphate 3-phosphatidyltransferase resulting in the release of cytidine monophosphate and phosphatidylglycerophosphate (PGP). PGP reacts with phosphatidylglycerophosphatase GEP4 resulting in the release of phosphatidylglycerol (PG). PG reacts with a CDP-DG through a cardiolipin synthase resulting in the release of CL and cytidine monophosphate. Cardiolipin remodelling begins with the removal of an acyl chain to form 1-monolysocardiolipin (1-MLCL) via the lipase Cld1p. This is followed by the enzyme Taz1p transferring an acyl chain from a phospholipid (e.g. phosphatidylcholine) to reform cardiolipin.

Proteins
Glycerol-3-phosphate O-acyltransferase 2 (GPT2, P36148); Glycerol-3-phosphate O-acyltransferase 1 (SCT1, P32784); acyl-CoA:lyso-phospholipid acyltransferase (ALE1, Q08548); Probable 1-acyl-sn-glycerol-3-phosphate acyltransferase (SLC1, P33333); Lipase 4 (TGL4, P36165); Lysophosphatidic acid:oleoyl-CoA acyltransferase 1 (LOA1, Q06508); Lipase 5 (TGL5, Q12043); CDP-diacylglycerol--glycerol-3-phosphate 3-phosphatidyltransferase (PGS1, P25578); Phosphatidate cytidylyltransferase, mitochondrial (TAM41, P53230); Phosphatidylglycerophosphatase GEP4, mitochondrial (GEP4, P38812); Protein UPS1, mitochondrial (UPS1, Q05776); Mitochondrial distribution and morphology protein 34 (MDM34, P53083); Phosphatidate cytidylyltransferase (CDS1, P38221); Mitochondrial distribution and morphology protein 35 (MDM35, O60200); Maintenance of mitochondrial morphology protein 1 (MMM1, P41800); Mitochondrial distribution and morphology protein 10 (MDM10, P18409); Mitochondrial distribution and morphology protein 12 (MDM12, Q92328); Cardiolipin synthase (CMP-forming) (CRD1, Q07560); lipase Cldp1 (CENPK1137D_3078, N1P9W4); transacylase Taz1p (CENPK1137D_1833, N1NWI7)

Metabolites
(2E)-Hexadecenoyl-CoA; 1-MLCL(0:0/12:0/14:1(9Z)/18:0); 1-palmitoylglycerol 3-phosphate; 2-MLCL(12:0/14:1(9Z)/18:0/0:0); CDP-DG(12:0/14:1(9Z)); CDP-DG(18:0/28:1(9Z)); CL(12:0/14:1(9Z)/18:0/28:1(9Z)); Coenzyme A; Cytidine monophosphate; Cytidine triphosphate; Glycerol 3-phosphate; Glycerone phosphate; Hydrogen Ion; NADP; NADPH; PA(12:0/14:1(9Z)); PG(16:0/16:0); PGP(16:0/16:0); Palmityl-CoA; Phosphate; Pyrophosphate; Water

Steps
1. Hydrogen Ion + Glycerone phosphate + NADPH => NADP + Glycerol 3-phosphate
2. (2E)-Hexadecenoyl-CoA + Glycerol 3-phosphate => Coenzyme A + 1-palmitoylglycerol 3-phosphate; enzyme: Glycerol-3-phosphate O-acyltransferase (GPT2, SCT1)
3. Palmityl-CoA + 1-palmitoylglycerol 3-phosphate => Coenzyme A + PA(12:0/14:1(9Z)); enzyme: oleoyl-CoA: lysophosphatidate acyltransferase (LOA1, ALE1, TGL4, SLC1, TGL5)
4. Transport: PA(12:0/14:1(9Z)) [Mitochondrial Outer Membrane] => PA(12:0/14:1(9Z)) [Inner Membrane]; transporter: Ups1/Mdm35p heterodimer (UPS1, MDM35)
5. Transport: PA(12:0/14:1(9Z)) [Endoplasmic Reticulum] => PA(12:0/14:1(9Z)) [Mitochondrial Outer Membrane]; transporter: ERMES COMPLEX (MMM1, MDM12, MDM10, MDM34)
6. PA(12:0/14:1(9Z)) + Cytidine triphosphate + Hydrogen Ion => CDP-DG(12:0/14:1(9Z)) + Pyrophosphate; enzyme: Phosphatidate cytidylyltransferase (CDS1, TAM41); EC 2.7.7.41
7. CDP-DG(12:0/14:1(9Z)) + Glycerol 3-phosphate => Cytidine monophosphate + PGP(16:0/16:0) + Hydrogen Ion; enzyme: CDP-diacylglycerol--glycerol-3-phosphate 3-phosphatidyltransferase (PGS1); EC 2.7.8.5
8. Water + PGP(16:0/16:0) => PG(16:0/16:0) + Phosphate; enzyme: Phosphatidylglycerophosphatase GEP4, mitochondrial (GEP4); EC 3.1.3.27
9. CDP-DG(18:0/28:1(9Z)) + PG(16:0/16:0) => Cytidine monophosphate + Hydrogen Ion + CL(12:0/14:1(9Z)/18:0/28:1(9Z)); enzyme: Cardiolipin synthase (CMP-forming) (CRD1); EC 2.7.8.41
10. CL(12:0/14:1(9Z)/18:0/28:1(9Z)) => CL(12:0/14:1(9Z)/18:0/28:1(9Z)) (the change is not specified)
11. CL(12:0/14:1(9Z)/18:0/28:1(9Z)) => 1-MLCL(0:0/12:0/14:1(9Z)/18:0); enzyme: lipase Cldp1 (CENPK1137D_3078)
12. 1-MLCL(0:0/12:0/14:1(9Z)/18:0) => 2-MLCL(12:0/14:1(9Z)/18:0/0:0)
13. 2-MLCL(12:0/14:1(9Z)/18:0/0:0) => 2-MLCL(12:0/14:1(9Z)/18:0/0:0) (the change is not specified)
14. 2-MLCL(12:0/14:1(9Z)/18:0/0:0) => CL(12:0/14:1(9Z)/18:0/28:1(9Z)); enzyme: transacylase Taz1p (CENPK1137D_1833)

References
PMID 8196651, PMID 7961476, PMID 15210723, PMID 7476212, PMID 8789261, PMID 9169874, PMID 11544256, PMID 8196765, PMID 24374639, PMID 7608137, PMID 1332308, PMID 8972579, PMID 8203164